Cardiolipin Biosynthesis CL(20:5(5Z,8Z,11Z,14Z,17Z)/20:5(5Z,8Z,11Z,14Z,17Z)/16:0/20:5(5Z,8Z,11Z,14Z,17Z)) (SMP0252094)

Organism: Homo sapiens
Category: Metabolite Pathway / Metabolic

Description:
Cardiolipin (CL) is an important component of the inner mitochondrial membrane where it constitutes about 20% of the total lipid composition. It is essential for the optimal function of numerous enzymes that are involved in mitochondrial energy metabolism (Wikipedia). Cardiolipin biosynthesis occurs mainly in the mitochondria, but there also exists an alternative synthesis route for CDP-diacylglycerol that takes place in the endoplasmic reticulum. This second route may supplement this pathway. All membrane-localized enzymes are coloured dark green in the image. First, dihydroxyacetone phosphate (or glycerone phosphate) from glycolysis is used by the cytosolic enzyme glycerol-3-phosphate dehydrogenase [NAD(+)] to synthesize sn-glycerol 3-phosphate. Second, the mitochondrial outer membrane enzyme glycerol-3-phosphate acyltransferase esterifies an acyl-group to the sn-1 position of sn-glycerol 3-phosphate to form 1-acyl-sn-glycerol 3-phosphate (lysophosphatidic acid or LPA). Third, the enzyme 1-acyl-sn-glycerol-3-phosphate acyltransferase converts LPA into phosphatidic acid (PA or 1,2-diacyl-sn-glycerol 3-phosphate) by esterifying an acyl-group to the sn-2 position of the glycerol backbone. PA is then transferred to the inner mitochondrial membrane to continue cardiolipin synthesis. Fourth, magnesium-dependent phosphatidate cytidylyltransferase catalyzes the conversion of PA into CDP-diacylglycerol. Fifth, CDP-diacylglycerol--glycerol-3-phosphate 3-phosphatidyltransferase synthesizes phosphatidylglycerophosphate (PGP). Sixth, phosphatidylglycerophosphatase and protein-tyrosine phosphatase dephosphorylates PGP to form phosphatidylglycerol (PG). Last, cardiolipin synthase catalyzes the synthesis of cardiolipin by transferring a phosphatidyl group from a second CDP-diacylglycerol to PG. It requires a divalent metal cation cofactor.

Reactions among these elements:
1. Dihydroxyacetone phosphate + NADH => Glycerol 3-phosphate + NAD; enzyme: Glycerol-3-phosphate dehydrogenase [NAD(+)], cytoplasmic (GPD1)
2. CDP-DG(20:5(5Z,8Z,11Z,14Z,17Z)/20:5(5Z,8Z,11Z,14Z,17Z)) + Glycerol 3-phosphate => PGP(20:5(5Z,8Z,11Z,14Z,17Z)/20:5(5Z,8Z,11Z,14Z,17Z)) + Cytidine monophosphate; enzyme: CDP-diacylglycerol--glycerol-3-phosphate 3-phosphatidyltransferase, mitochondrial
3. Eicosapentaenoyl-CoA + Glycerol 3-phosphate => Coenzyme A + LysoPA(20:5(5Z,8Z,11Z,14Z,17Z)/0:0); enzyme: Glycerol-3-phosphate acyltransferase (GPAM)
4. LysoPA(20:5(5Z,8Z,11Z,14Z,17Z)/0:0) + Eicosapentaenoyl-CoA => Coenzyme A + PA(20:5(5Z,8Z,11Z,14Z,17Z)/20:5(5Z,8Z,11Z,14Z,17Z)); enzyme: 1-Acyl-sn-glycerol-3-phosphate acyltransferase epsilon

Proteins:
Glycerol-3-phosphate dehydrogenase [NAD(+)], cytoplasmic (GPD1, P21695); 1-Acyl-sn-glycerol-3-phosphate acyltransferase epsilon (AGPAT5, Q9NUQ2); Phosphatidate cytidylyltransferase 2 (CDS2, O95674); CDP-diacylglycerol--glycerol-3-phosphate 3-phosphatidyltransferase, mitochondrial (PGS1, Q32NB8); Phosphatidylglycerophosphatase and protein-tyrosine phosphatase 1 (PTPMT1, Q8WUK0); Cardiolipin synthase (CRLS1, Q9UJA2); Glycerol-3-phosphate acyltransferase

Genes in the diagram:
GPAM

Metabolites:
CDP-DG(16:0/20:5(5Z,8Z,11Z,14Z,17Z)); CDP-DG(20:5(5Z,8Z,11Z,14Z,17Z)/20:5(5Z,8Z,11Z,14Z,17Z)); Coenzyme A; Cytidine monophosphate; Cytidine triphosphate; Dihydroxyacetone phosphate; Eicosapentaenoyl-CoA; Glycerol 3-phosphate; Hydrogen Ion; LysoPA(20:5(5Z,8Z,11Z,14Z,17Z)/0:0); NAD; NADH; PA(20:5(5Z,8Z,11Z,14Z,17Z)/20:5(5Z,8Z,11Z,14Z,17Z)); PG(16:0/16:0); PGP(20:5(5Z,8Z,11Z,14Z,17Z)/20:5(5Z,8Z,11Z,14Z,17Z)); Phosphate; Pyrophosphate; Water

References:
PMID 16678169, PMID 21173190, PMID 22409430, PMID 16460752, PMID 24549054, PMID 7772607, PMID 14702039, PMID 17974005